S26_minglc_871_04-11-2021 (andreas-wagner-uzh/community-assembly-2022): Propanoate metabolism
Organism: an organism or community that the file does not name
5 reactions.
The model file names no subsystems; reactions are grouped by the subsystem or pathway that their identifiers have in BiGG, VMH, KEGG or MetaCyc, so a group may be only a fragment of its pathway.

- NADP + CoA + 3-Oxopropanoate <-> NADPH + H+ + Malonyl-CoA in the cytosol. 3-Oxopropanoate:NADP+ oxidoreductase (decarboxylating,, no gene assigned.
- Pyruvate + Malonyl-CoA <-> Acetyl-CoA + Oxaloacetate in the cytosol. Malonyl-CoA:pyruvate carboxyltransferase, no gene assigned.
- Pyruvate + mmcoa-S <-> Oxaloacetate + Propionyl-CoA in the cytosol. (S)-2-Methyl-3-oxopropanoyl-CoA:pyruvate carboxyltransferase, no gene assigned.
- CoA + Propionyladenylate <-> AMP + Propionyl-CoA in the cytosol. Propinol adenylate:CoA ligase (AMP-forming), no gene assigned.
- H2O + 1-Aminocyclopropane-1-carboxylate <-> NH3 + 2-Oxobutyrate in the cytosol. 1-Aminocyclopropane-1-carboxylate endolyase (deaminating), no gene assigned.